Context-specific HBEC model from Recon3D via FASTCORE (MSBIDynamics/HMPV-Host-VBOF): Transport, Endoplasmic Reticular
Organism: Homo sapiens
38 reactions and 6 genes.
The model file names no subsystems; reactions are grouped by the subsystem or pathway that their identifiers have in BiGG, VMH, KEGG or MetaCyc, so a group may be only a fragment of its pathway.

1. Ceramide transport protein
   Glucocerebroside (homo sapiens) [cytosol] <-> Glucocerebroside (homo sapiens) [endoplasmic reticulum]
   Genes: CERT1

2. FADH2 transporter, endoplasmic reticulum
   FADH2 [cytosol] -> FADH2 [endoplasmic reticulum]

3. FAD transporter, endoplasmic reticulum
   FAD [endoplasmic reticulum] -> FAD [cytosol]

4. FOR transporter, endoplasmic reticulum
   Formate [cytosol] <-> Formate [endoplasmic reticulum]

5. H2O endoplasmic reticulum transport
   H2O [cytosol] <-> H2O [endoplasmic reticulum]

6. NADPH transporter, endoplasmic reticulum
   NADPH [cytosol] -> NADPH [endoplasmic reticulum]

7. NADP transporter, endoplasmic reticulum
   NADP+ [endoplasmic reticulum] -> NADP+ [cytosol]

8. O2  transport  endoplasmic reticulum
   O2 [cytosol] <-> O2 [endoplasmic reticulum]

9. Phosphate transport, endoplasmic reticulum
   Phosphate [endoplasmic reticulum] <-> Phosphate [cytosol]
   Genes: SLC37A4

10. Diphosphate transporter, endoplasmic reticulum
   Diphosphate [cytosol] <-> Diphosphate [endoplasmic reticulum]

11. Retinoyl glucuronide efflux from ER
   Retinoyl glucuronide [endoplasmic reticulum] -> Retinoyl glucuronide [cytosol]

12. Solute carrier family 27 (fatty acid transporter), member 5 TCDB:4.C.1.1.5 TCDB:4.C.1.1.8
   Stearidonic acid C18:4, n-3 [lysosome] -> Stearidonic acid C18:4, n-3 [endoplasmic reticulum]
   Genes: SLC27A5

13. Transport of Farnesyl diphosphate into the endoplasmic reticulum
   Farnesyl diphosphate [cytosol] <-> Farnesyl diphosphate [endoplasmic reticulum]

14. Transport of cholesterol into the cytosol
   Chsterol c [endoplasmic reticulum] <-> Chsterol c [cytosol]

15. HMR 2569
   Timnodonic acid C20:5, n-3 [cytosol] <-> Timnodonic acid C20:5, n-3 [endoplasmic reticulum]

16. Carnitine O-Acetyltransferase
   CoA + Stearoylcarnitine <-> L-Carnitine + Stearoyl-CoA (n-C18:0CoA)  (endoplasmic reticulum)
   Genes: CRAT

17. HMR 2851
   Docosanoylcarnitine [endoplasmic reticulum] + L-Carnitine [cytosol] <-> Docosanoylcarnitine [cytosol] + L-Carnitine [endoplasmic reticulum]
   Genes: SLC22A5

18. Carnitine O-Acetyltransferase
   Octadecatrienoylcarnitine + CoA <-> L-Carnitine + Alpha-Linolenoyl-CoA  (endoplasmic reticulum)
   Genes: CRAT

19. HMR 2865
   L-Carnitine [endoplasmic reticulum] + Timnodonyl carnitine [cytosol] <-> L-Carnitine [cytosol] + Timnodonyl carnitine [endoplasmic reticulum]
   Genes: SLC22A5

20. Facilitated diffusion
   L-Carnitine [cytosol] + Linoleyl carnitine [endoplasmic reticulum] -> L-Carnitine [endoplasmic reticulum] + Linoleyl carnitine [cytosol]

21. Utilized transport
   L-Carnitine [endoplasmic reticulum] + Hexadecanoate (n-C16:0) [cytosol] <-> L-Carnitine [cytosol] + Hexadecanoate (n-C16:0) [endoplasmic reticulum]

22. Active transport
   L-Carnitine [cytosol] <-> L-Carnitine [endoplasmic reticulum]

23. HMR 2817
   L-Carnitine [cytosol] + Stearoylcarnitine [endoplasmic reticulum] <-> L-Carnitine [endoplasmic reticulum] + Stearoylcarnitine [cytosol]
   Genes: SLC22A5

24. Carnitine O-Acetyltransferase
   Docosanoylcarnitine + CoA <-> L-Carnitine + Docosanoyl Coenzyme A  (endoplasmic reticulum)
   Genes: CRAT

25. HMR 2857
   Octadecatrienoylcarnitine [endoplasmic reticulum] + L-Carnitine [cytosol] <-> Octadecatrienoylcarnitine [cytosol] + L-Carnitine [endoplasmic reticulum]
   Genes: SLC22A5

26. Carnitine O-Acetyltransferase
   L-Carnitine + Timnodonyl coenzyme A <-> CoA + Timnodonyl carnitine  (endoplasmic reticulum)
   Genes: CRAT

27. Facilitated diffusion
   L-Carnitine [cytosol] + Hexadecenoyl carnitine [endoplasmic reticulum] -> L-Carnitine [endoplasmic reticulum] + Hexadecenoyl carnitine [cytosol]

28. HMR 6385
   UDPgalactose [cytosol] + UMP [endoplasmic reticulum] -> UDPgalactose [endoplasmic reticulum] + UMP [cytosol]
   Genes: SLC35A2

29. HMR 6629
   All-trans-Retinol [cytosol] <-> All-trans-Retinol [endoplasmic reticulum]

30. AMP/ATP transporter, endoplasmic reticulum
   AMP [endoplasmic reticulum] + ATP [cytosol] <-> AMP [cytosol] + ATP [endoplasmic reticulum]

31. Glucuronidated compound transport
   Bilirubin monoglucuronide [cytosol] <-> Bilirubin monoglucuronide [endoplasmic reticulum]

32. Lipid, flip-flop intracellular transport
   Bilirubin cytosol [cytosol] <-> Bilirubin cytosol [endoplasmic reticulum]

33. CO2 endoplasmic reticular transport via diffusion
   CO2 [cytosol] <-> CO2 [endoplasmic reticulum]

34. COA transporter, endoplasmic reticulum
   CoA [cytosol] <-> CoA [endoplasmic reticulum]

35. HMR 9627
   Galactosyl glucosyl ceramide [endoplasmic reticulum] <-> Galactosyl glucosyl ceramide [cytosol]

36. D-glucurono-6,3-lactone transport, endoplasmic reticulum
   D-glucurono-6,3-lactone [cytosol] <-> D-glucurono-6,3-lactone [endoplasmic reticulum]

37. Glucuronate endoplasmic reticular transport
   D-Glucuronate [cytosol] -> D-Glucuronate [endoplasmic reticulum]

38. Vesicular transport
   Hexadecenoate (n-C16:1) [lysosome] -> Hexadecenoate (n-C16:1) [endoplasmic reticulum]

Genes: CERT1, SLC37A4, SLC27A5, CRAT, SLC22A5, SLC35A2